MetaCyc:sucrose degradation II (sucrose synthase) in an organism or community that the file does not name
Subsystem of Model Exported from COBRA Toolbox (emilpaulitz/PCM), a genome-scale metabolic model of an organism or community that the file does not name. It holds 8 reactions and 3 genes.

- beta-D-glucose 6-phosphate + 0.0395638 prot_G01451 => Glucose 1-phosphate in the chloroplast. Phosphoglucomutase (EC 5.4.2.2), encoded by ATKyr_1_5G50740. KEGG R08639; MetaNetX MNXR145962.
- Glucose 1-phosphate + 0.11664 prot_G01451 => beta-D-glucose 6-phosphate in the chloroplast. Phosphoglucomutase (reversible) (EC 5.4.2.2), encoded by ATKyr_1_5G50740. KEGG R08639; MetaNetX MNXR145962.
- 2 H+, proton + Glucose 1-phosphate + 0.11664 prot_G01451 => D-Glucose 6-phosphate in the chloroplast. alpha-D-glucose 1,6-phosphomutase (EC 5.4.2.2), encoded by ATKyr_1_5G50740. KEGG R08639; MetaNetX MNXR145962.
- D-Glucose 6-phosphate + 0.0395638 prot_G01451 => 2 H+, proton + Glucose 1-phosphate in the chloroplast. alpha-D-glucose 1,6-phosphomutase (reversible) (EC 5.4.2.2), encoded by ATKyr_1_5G50740. KEGG R08639; MetaNetX MNXR145962.
- Uridine triphosphate + H+, proton + Glucose 1-phosphate + 0.0365105 prot_G00774 => Diphosphate, Pyrophosphate + UDP-Glucose in the chloroplast. UDPG pyrophosphorylase (EC 2.7.7.9), encoded by ATKyr_1_3G51160. Rhea 19889, 19890; KEGG R00289; MetaNetX MNXR152166.
- Diphosphate, Pyrophosphate + UDP-Glucose + 0.0365105 prot_G00774 => Uridine triphosphate + H+, proton + Glucose 1-phosphate in the chloroplast. UDPG pyrophosphorylase (reversible) (EC 2.7.7.9), encoded by ATKyr_1_3G51160. Rhea 19889, 19890; KEGG R00289; MetaNetX MNXR152166.
- alpha-D-Glucose 6-phosphate + 0.00466817 prot_G01105 => D-Fructose 6-phosphate in the chloroplast. alpha-D-Glucose 6-phosphate ketol-isomerase (EC 5.3.1.9), encoded by ATKyr_1_4G31930. Rhea 11816, 11817; KEGG R02740; MetaNetX MNXR197739.
- D-Fructose 6-phosphate + 0.0239154 prot_G01105 => alpha-D-Glucose 6-phosphate in the chloroplast. alpha-D-Glucose 6-phosphate ketol-isomerase (reversible) (EC 5.3.1.9), encoded by ATKyr_1_4G31930. Rhea 11816, 11817; KEGG R02740; MetaNetX MNXR197739.

Genes: ATKyr_1_5G50740, ATKyr_1_4G31930, ATKyr_1_3G51160